Metabolic pathways - Xanthomonas sp. CPBF 426 (part 3 of 5)
KEGG pathway xaz01100
Organism: Xanthomonas sp. CPBF 426 (Prokaryotes > Bacteria > other Gammaproteobacteria > Xanthomonas)
Genes are placed on KEGG's reference pathway by orthology. The organism may not use every step.
Only part of this genome's gene assignments is listed here.

## KDO2-lipid A biosynthesis, Raetz pathway, LpxL-LpxM type (module M00060, partly present)
4. UDP-2,3-bis(3-hydroxytetradecanoyl)glucosamine <=> Lipid X. UDP-2,3-bis(3-hydroxytetradecanoyl)glucosamine + H2O <=> UMP + Lipid X (R04549, EC 3.6.1.54). Catalysed by UDP-2,3-diacylglucosamine hydrolase: lpxH (XSP_001017).
5. UDP-2,3-bis(3-hydroxytetradecanoyl)glucosamine + Lipid X <=> Lipid A disaccharide. UDP-2,3-bis(3-hydroxytetradecanoyl)glucosamine + Lipid X <=> UDP + Lipid A disaccharide (R04606, EC 2.4.1.182). Catalysed by lipid-A-disaccharide synthase: lpxB (XSP_001444).
6. Lipid A disaccharide <=> 2,3,2'3'-Tetrakis(3-hydroxytetradecanoyl)-D-glucosaminyl-1,6-beta-D-glucosamine 1,4'-bisphosphate. ATP + Lipid A disaccharide <=> ADP + 2,3,2'3'-Tetrakis(3-hydroxytetradecanoyl)-D-glucosaminyl-1,6-beta-D-glucosamine 1,4'-bisphosphate (R04657, EC 2.7.1.130). Catalysed by tetraacyldisaccharide 4'-kinase: XSP_002151.
7. 2,3,2'3'-Tetrakis(3-hydroxytetradecanoyl)-D-glucosaminyl-1,6-beta-D-glucosamine 1,4'-bisphosphate <=> 3-Deoxy-D-manno-octulosonyl-lipid IV(A). 2,3,2'3'-Tetrakis(3-hydroxytetradecanoyl)-D-glucosaminyl-1,6-beta-D-glucosamine 1,4'-bisphosphate + CMP-3-deoxy-D-manno-octulosonate <=> 3-Deoxy-D-manno-octulosonyl-lipid IV(A) + CMP (R04658, EC 2.4.99.12). Catalysed by 3-deoxy-D-manno-octulosonic-acid transferase: XSP_003207.
8. 3-Deoxy-D-manno-octulosonyl-lipid IV(A) <=> KDO2-lipid IVA. 3-Deoxy-D-manno-octulosonyl-lipid IV(A) + CMP-3-deoxy-D-manno-octulosonate <=> KDO2-lipid IVA + CMP (R05074, EC 2.4.99.13). Catalysed by 3-deoxy-D-manno-octulosonic-acid transferase: XSP_003207.
9. KDO2-lipid IVA <=> Lauroyl-KDO2-lipid IV(A). Dodecanoyl-[acyl-carrier protein] + KDO2-lipid IVA <=> Lauroyl-KDO2-lipid IV(A) + Acyl-carrier protein (R05146, EC 2.3.1.241). Catalysed by Kdo2-lipid IVA lauroyltransferase/acyltransferase: XSP_003208, XSP_003642.
10. Lauroyl-KDO2-lipid IV(A) <=> KDO2-lipid A. Reaction R05075.

## Pimeloyl-ACP biosynthesis, BioC-BioH pathway, malonyl-ACP => pimeloyl-ACP (module M00572, partly present)
1. Malonyl-[acyl-carrier protein] <=> Malonyl-[acp] methyl ester. S-Adenosyl-L-methionine + Malonyl-[acyl-carrier protein] <=> S-Adenosyl-L-homocysteine + Malonyl-[acp] methyl ester (R09543, EC 2.1.1.197). Catalysed by malonyl-CoA O-methyltransferase: bioC (XSP_000402).
2. Malonyl-[acp] methyl ester <=> 3-Ketoglutaryl-[acp] methyl ester. Malonyl-[acp] methyl ester + Malonyl-[acyl-carrier protein] <=> 3-Ketoglutaryl-[acp] methyl ester + CO2 + Acyl-carrier protein (R10115, EC 2.3.1.179). Catalysed by 3-oxoacyl-[acyl-carrier-protein] synthase II: fabF.
3. 3-Ketoglutaryl-[acp] methyl ester <=> 3-Hydroxyglutaryl-[acp] methyl ester. 3-Ketoglutaryl-[acp] methyl ester + NADPH + H+ <=> 3-Hydroxyglutaryl-[acp] methyl ester + NADP+ (R10116, EC 1.1.1.100). Catalysed by 3-oxoacyl-[acyl-carrier protein] reductase: XSP_000403.
4. 3-Hydroxyglutaryl-[acp] methyl ester <=> Enoylglutaryl-[acp] methyl ester. 3-Hydroxyglutaryl-[acp] methyl ester <=> Enoylglutaryl-[acp] methyl ester + H2O (R10117, EC 4.2.1.59). Catalysed by 3-hydroxyacyl-[acyl-carrier-protein] dehydratase: fabZ.
5. Enoylglutaryl-[acp] methyl ester <=> Glutaryl-[acp] methyl ester. Reaction R10118.
6. Glutaryl-[acp] methyl ester <=> 3-Ketopimeloyl-[acp] methyl ester. Glutaryl-[acp] methyl ester + Malonyl-[acyl-carrier protein] <=> 3-Ketopimeloyl-[acp] methyl ester + CO2 + Acyl-carrier protein (R10119, EC 2.3.1.179). Catalysed by 3-oxoacyl-[acyl-carrier-protein] synthase II: fabF.
7. 3-Ketopimeloyl-[acp] methyl ester <=> 3-Hydroxypimeloyl-[acp] methyl ester. 3-Ketopimeloyl-[acp] methyl ester + NADPH + H+ <=> 3-Hydroxypimeloyl-[acp] methyl ester + NADP+ (R10120, EC 1.1.1.100). Catalysed by 3-oxoacyl-[acyl-carrier protein] reductase: XSP_000403.
8. 3-Hydroxypimeloyl-[acp] methyl ester <=> Enoylpimeloyl-[acp] methyl ester. 3-Hydroxypimeloyl-[acp] methyl ester <=> Enoylpimeloyl-[acp] methyl ester + H2O (R10121, EC 4.2.1.59). Catalysed by 3-hydroxyacyl-[acyl-carrier-protein] dehydratase: fabZ.
9. Enoylpimeloyl-[acp] methyl ester <=> Pimeloyl-[acyl-carrier protein] methyl ester. Reaction R10122.
10. Pimeloyl-[acyl-carrier protein] methyl ester <=> Pimeloyl-[acyl-carrier protein]. Pimeloyl-[acyl-carrier protein] methyl ester + H2O <=> Pimeloyl-[acyl-carrier protein] + Methanol (R09725, EC 3.1.1.85). Catalysed by pimeloyl-[acyl-carrier protein] methyl ester esterase: bioH (XSP_000404).

## Citrate cycle (TCA cycle, Krebs cycle) (module M00009, partly present)
1. Acetyl-CoA + Oxaloacetate <=> Citrate. Reaction R00351 (XSP_003114, prpC), as in step 1 of module M00012.
2. Citrate <=> Isocitrate. Reaction R01325 (acnB, acnA), as in step 2 of module M00012. Then: Reaction R01900 (acnB, acnA), as in step 3 of module M00012. Alternatively: Citrate <=> Isocitrate (R01324, EC 4.2.1.3). Catalysed by aconitate hydratase 2 / 2-methylisocitrate dehydratase: acnB; aconitate hydratase A / 2-methylisocitrate dehydratase: acnA.
3. Isocitrate <=> 2-Oxoglutarate. Reaction R01899 then R00268 or R00267 or R00709.
4. 2-Oxoglutarate + Enzyme N6-(lipoyl)lysine => [Dihydrolipoyllysine-residue succinyltransferase] S-succinyldihydrolipoyllysine. 2-Oxoglutarate + Thiamin diphosphate <=> 3-Carboxy-1-hydroxypropyl-ThPP + CO2 (R00621, EC 1.2.4.2). Catalysed by 2-oxoglutarate dehydrogenase E1 component: XSP_001575. Then: 3-Carboxy-1-hydroxypropyl-ThPP + Enzyme N6-(lipoyl)lysine <=> [Dihydrolipoyllysine-residue succinyltransferase] S-succinyldihydrolipoyllysine + Thiamin diphosphate (R03316, EC 1.2.4.2). Catalysed by 2-oxoglutarate dehydrogenase E1 component: XSP_001575. Alternatively: 2-Oxoglutarate + Enzyme N6-(lipoyl)lysine <=> [Dihydrolipoyllysine-residue succinyltransferase] S-succinyldihydrolipoyllysine + CO2 (R01700, EC 1.2.4.2). Catalysed by 2-oxoglutarate dehydrogenase E1 component: XSP_001575.
5. [Dihydrolipoyllysine-residue succinyltransferase] S-succinyldihydrolipoyllysine => Succinyl-CoA + Enzyme N6-(dihydrolipoyl)lysine. Succinyl-CoA + Enzyme N6-(dihydrolipoyl)lysine <=> CoA + [Dihydrolipoyllysine-residue succinyltransferase] S-succinyldihydrolipoyllysine (R02570, EC 2.3.1.61). Catalysed by 2-oxoglutarate dehydrogenase E2 component (dihydrolipoamide succinyltransferase): sucB (XSP_001574).
6. Enzyme N6-(dihydrolipoyl)lysine <=> Enzyme N6-(lipoyl)lysine. Reaction R07618 (lpdA), as in step 4 of module M00036.
7. Succinyl-CoA <=> Succinate. ATP + Succinate + CoA <=> ADP + Orthophosphate + Succinyl-CoA (R00405, EC 6.2.1.5). Catalysed by succinyl-CoA synthetase alpha subunit: sucD (XSP_003005); succinyl-CoA synthetase beta subunit: sucC (XSP_003006).
8. Succinate <=> Fumarate. Reaction R02164 (XSP_002163, sdhC, sdhD), as in step 6 of module M00982.
9. Fumarate <=> (S)-Malate. Reaction R01082.
10. (S)-Malate <=> Oxaloacetate. Reaction R00342 or R00361.

## De novo pyrimidine biosynthesis, glutamine (+ PRPP) => UMP (module M00051, partly present)
1. L-Glutamine <=> Carbamoyl phosphate. 2 ATP + L-Glutamine + HCO3- + H2O <=> 2 ADP + Orthophosphate + L-Glutamate + Carbamoyl phosphate (R00575, EC 6.3.5.5). Catalysed by carbamoyl-phosphate synthase large subunit: carB (XSP_001919); carbamoyl-phosphate synthase small subunit: carA (XSP_001917).
2. Carbamoyl phosphate <=> N-Carbamoyl-L-aspartate. Carbamoyl phosphate + L-Aspartate <=> Orthophosphate + N-Carbamoyl-L-aspartate (R01397, EC 2.1.3.2). Catalysed by aspartate carbamoyltransferase catalytic subunit: XSP_002727.
3. N-Carbamoyl-L-aspartate <=> (S)-Dihydroorotate. (S)-Dihydroorotate + H2O <=> N-Carbamoyl-L-aspartate (R01993, EC 3.5.2.3). Catalysed by dihydroorotase: XSP_002284.
4. (S)-Dihydroorotate <=> Orotate. (S)-Dihydroorotate + Quinone <=> Orotate + Hydroquinone (R01868, EC 1.3.5.2). Catalysed by dihydroorotate dehydrogenase: XSP_001864.
5. Orotate + 5-Phospho-alpha-D-ribose 1-diphosphate <=> Orotidine 5'-phosphate. Orotidine 5'-phosphate + Diphosphate <=> Orotate + 5-Phospho-alpha-D-ribose 1-diphosphate (R01870, EC 2.4.2.10). Catalysed by orotate phosphoribosyltransferase: pyrE (XSP_003744).
6. Orotidine 5'-phosphate <=> UMP. Orotidine 5'-phosphate <=> UMP + CO2 (R00965, EC 4.1.1.23). Catalysed by orotidine-5'-phosphate decarboxylase: pyrF (XSP_004030).

## Ubiquinone biosynthesis, prokaryotes, chorismate (+ polyprenyl-PP) => ubiquinol (module M00117, partly present)
1. Chorismate <=> 4-Hydroxybenzoate. Reaction R01302.
2. 4-Hydroxybenzoate + all-trans-Polyprenyl diphosphate <=> 4-Hydroxy-3-polyprenylbenzoate. all-trans-Polyprenyl diphosphate + 4-Hydroxybenzoate <=> 4-Hydroxy-3-polyprenylbenzoate + Diphosphate (R05000, EC 2.5.1.39). Catalysed by 4-hydroxybenzoate polyprenyltransferase: ubiA (XSP_000408).
3. 4-Hydroxy-3-polyprenylbenzoate <=> 2-Polyprenylphenol. Reaction R04985.
4. 2-Polyprenylphenol <=> 2-Polyprenyl-6-hydroxyphenol. Reaction R08768.
5. 2-Polyprenyl-6-hydroxyphenol <=> 2-Polyprenyl-6-methoxyphenol. 2-Polyprenyl-6-hydroxyphenol + S-Adenosyl-L-methionine <=> 2-Polyprenyl-6-methoxyphenol + S-Adenosyl-L-homocysteine (R08769, EC 2.1.1.222). Catalysed by 2-polyprenyl-6-hydroxyphenyl methylase / 3-demethylubiquinone-9 3-methyltransferase: ubiG (XSP_002298).
6. 2-Polyprenyl-6-methoxyphenol <=> 2-Methoxy-6-all-trans-polyprenyl-1,4-benzoquinol. 2-Polyprenyl-6-methoxyphenol + Oxygen <=> 2-Methoxy-6-all-trans-polyprenyl-1,4-benzoquinol + H2O (R12658, EC 1.14.13.-). Catalysed by 2-octaprenyl-6-methoxyphenol hydroxylase: ubiH (XSP_000858).
7. 2-Methoxy-6-all-trans-polyprenyl-1,4-benzoquinol <=> 5-Methoxy-2-methyl-3-(all-trans-polyprenyl)benzene-1,4-diol. S-Adenosyl-L-methionine + 2-Methoxy-6-all-trans-polyprenyl-1,4-benzoquinol <=> S-Adenosyl-L-homocysteine + 5-Methoxy-2-methyl-3-(all-trans-polyprenyl)benzene-1,4-diol (R09737, EC 2.1.1.201). Catalysed by demethylmenaquinone methyltransferase / 2-methoxy-6-polyprenyl-1,4-benzoquinol methylase: ubiE (XSP_000666).
8. 5-Methoxy-2-methyl-3-(all-trans-polyprenyl)benzene-1,4-diol <=> 3-Demethylubiquinol. 5-Methoxy-2-methyl-3-(all-trans-polyprenyl)benzene-1,4-diol + Reduced acceptor + Oxygen <=> 3-Demethylubiquinol + Acceptor + H2O (R12067, EC 1.14.99.60). Catalysed by 3-demethoxyubiquinol 3-hydroxylase: XSP_000859.
9. 3-Demethylubiquinol <=> Ubiquinol. S-Adenosyl-L-methionine + 3-Demethylubiquinol <=> S-Adenosyl-L-homocysteine + Ubiquinol (R12657, EC 2.1.1.64). Catalysed by 2-polyprenyl-6-hydroxyphenyl methylase / 3-demethylubiquinone-9 3-methyltransferase: ubiG.

## C5 isoprenoid biosynthesis, non-mevalonate pathway (module M00096, partly present)
1. D-Glyceraldehyde 3-phosphate + Pyruvate <=> 1-Deoxy-D-xylulose 5-phosphate. Pyruvate + D-Glyceraldehyde 3-phosphate <=> 1-Deoxy-D-xylulose 5-phosphate + CO2 (R05636, EC 2.2.1.7). Catalysed by 1-deoxy-D-xylulose-5-phosphate synthase: dxs (XSP_002451).
2. 1-Deoxy-D-xylulose 5-phosphate <=> 2-C-Methyl-D-erythritol 4-phosphate. Reaction R05688.
3. 2-C-Methyl-D-erythritol 4-phosphate <=> 4-(Cytidine 5'-diphospho)-2-C-methyl-D-erythritol. Reaction R05633.
4. 4-(Cytidine 5'-diphospho)-2-C-methyl-D-erythritol <=> 2-Phospho-4-(cytidine 5'-diphospho)-2-C-methyl-D-erythritol. 4-(Cytidine 5'-diphospho)-2-C-methyl-D-erythritol + ATP <=> 2-Phospho-4-(cytidine 5'-diphospho)-2-C-methyl-D-erythritol + ADP (R05634, EC 2.7.1.148). Catalysed by 4-diphosphocytidyl-2-C-methyl-D-erythritol kinase: ispE (XSP_000932).
5. 2-Phospho-4-(cytidine 5'-diphospho)-2-C-methyl-D-erythritol <=> 2-C-Methyl-D-erythritol 2,4-cyclodiphosphate. 2-Phospho-4-(cytidine 5'-diphospho)-2-C-methyl-D-erythritol <=> 2-C-Methyl-D-erythritol 2,4-cyclodiphosphate + CMP (R05637, EC 4.6.1.12). Catalysed by 2-C-methyl-D-erythritol 2,4-cyclodiphosphate synthase: ispF (XSP_001781).
6. 2-C-Methyl-D-erythritol 2,4-cyclodiphosphate <=> 1-Hydroxy-2-methyl-2-butenyl 4-diphosphate. 2-C-Methyl-D-erythritol 2,4-cyclodiphosphate + 2 Reduced ferredoxin <=> 1-Hydroxy-2-methyl-2-butenyl 4-diphosphate + H2O + 2 Oxidized ferredoxin (R08689, EC 1.17.7.1). Catalysed by (E)-4-hydroxy-3-methylbut-2-enyl-diphosphate synthase: ispG (XSP_001858). Alternatively: 1-Hydroxy-2-methyl-2-butenyl 4-diphosphate + H2O + Oxidized flavodoxin <=> 2-C-Methyl-D-erythritol 2,4-cyclodiphosphate + Reduced flavodoxin (R10859, EC 1.17.7.3). Catalysed by (E)-4-hydroxy-3-methylbut-2-enyl-diphosphate synthase: ispG.
7. 1-Hydroxy-2-methyl-2-butenyl 4-diphosphate <=> Isopentenyl diphosphate. 1-Hydroxy-2-methyl-2-butenyl 4-diphosphate + 2 Reduced ferredoxin + 2 H+ <=> Isopentenyl diphosphate + 2 Oxidized ferredoxin + H2O (R05884, EC 1.17.7.4). Catalysed by 4-hydroxy-3-methylbut-2-en-1-yl diphosphate reductase: ispH (XSP_001248).
8. Isopentenyl diphosphate <=> Dimethylallyl diphosphate. Reaction R01123.

## Siroheme biosynthesis, glutamyl-tRNA => siroheme (module M00846, partly present)
1. L-Glutamyl-tRNA(Glu) <=> (S)-4-Amino-5-oxopentanoate. Reaction R04109.
2. (S)-4-Amino-5-oxopentanoate <=> 5-Aminolevulinate. Reaction R02272 (hemL), as in step 3 of module M00121.
3. 5-Aminolevulinate <=> Porphobilinogen. Reaction R00036 (hemB), as in step 4 of module M00121.
4. Porphobilinogen <=> Hydroxymethylbilane. Reaction R00084 (hemC), as in step 5 of module M00121.
5. Hydroxymethylbilane <=> Uroporphyrinogen III. Reaction R03165.
6. Uroporphyrinogen III <=> Precorrin 2. 2 S-Adenosyl-L-methionine + Uroporphyrinogen III <=> 2 S-Adenosyl-L-homocysteine + Precorrin 2 (R03194, EC 2.1.1.107). Catalysed by uroporphyrin-III C-methyltransferase / precorrin-2 dehydrogenase / sirohydrochlorin ferrochelatase: cobA (XSP_003066); uroporphyrin-III C-methyltransferase: cobA (XSP_002083).
7. Precorrin 2 <=> Sirohydrochlorin. Precorrin 2 + NAD+ <=> Sirohydrochlorin + NADH + H+ (R03947, EC 1.3.1.76). Catalysed by uroporphyrin-III C-methyltransferase / precorrin-2 dehydrogenase / sirohydrochlorin ferrochelatase: cobA.
8. Sirohydrochlorin <=> Siroheme. Siroheme + 2 H+ <=> Fe2+ + Sirohydrochlorin (R02864, EC 4.99.1.4). Catalysed by uroporphyrin-III C-methyltransferase / precorrin-2 dehydrogenase / sirohydrochlorin ferrochelatase: cobA.

## Adenine ribonucleotide degradation, AMP => Urate (module M00958, partly present)
1. AMP <=> IMP. Reaction R00181.
2. IMP <=> Inosine. IMP + H2O <=> Inosine + Orthophosphate (R01126, EC 3.1.3.5). Catalysed by 5'/3'-nucleotidase: surE (XSP_001784).
3. From the substrate of step 1: AMP <=> Adenosine. AMP + H2O <=> Adenosine + Orthophosphate (R00183, EC 3.1.3.5). Catalysed by 5'/3'-nucleotidase: surE.
4. Adenosine <=> Inosine. Adenosine + H2O <=> Inosine + Ammonia (R01560, EC 3.5.4.4). Catalysed by purine-nucleoside/S-methyl-5'-thioadenosine phosphorylase / adenosine deaminase: pgeF (XSP_002998).
5. Inosine <=> Hypoxanthine. Inosine + Orthophosphate <=> Hypoxanthine + alpha-D-Ribose 1-phosphate (R01863, EC 2.4.2.1). Catalysed by purine-nucleoside/S-methyl-5'-thioadenosine phosphorylase / adenosine deaminase: pgeF.
6. Hypoxanthine <=> Xanthine. Hypoxanthine + NAD+ + H2O <=> Xanthine + NADH + H+ (R01768, EC 1.17.1.4). Catalysed by xanthine dehydrogenase YagS FAD-binding subunit: XSP_002712.
7. Xanthine <=> Urate. Xanthine + NAD+ + H2O <=> Urate + NADH + H+ (R02103, EC 1.17.1.4). Catalysed by xanthine dehydrogenase YagS FAD-binding subunit: XSP_002712.

## Purine degradation, xanthine => urea (module M00546, partly present)
1. Xanthine <=> Urate. Reaction R02103 (XSP_002712), as in step 7 of module M00958.
2. Urate <=> 5-Hydroxyisourate. Urate + NADH + H+ + Oxygen <=> 5-Hydroxyisourate + NAD+ + H2O (R09514, EC 1.14.13.113). Catalysed by FAD-dependent urate hydroxylase: hpyO (XSP_000306).
3. 5-Hydroxyisourate <=> 5-Hydroxy-2-oxo-4-ureido-2,5-dihydro-1H-imidazole-5-carboxylate. 5-Hydroxyisourate + H2O <=> 5-Hydroxy-2-oxo-4-ureido-2,5-dihydro-1H-imidazole-5-carboxylate (R06601, EC 3.5.2.17). Catalysed by 5-hydroxyisourate hydrolase: uraH (XSP_000305).
4. 5-Hydroxy-2-oxo-4-ureido-2,5-dihydro-1H-imidazole-5-carboxylate <=> (S)-Allantoin. 5-Hydroxy-2-oxo-4-ureido-2,5-dihydro-1H-imidazole-5-carboxylate <=> (S)-Allantoin + CO2 (R06604, EC 4.1.1.97). Catalysed by 2-oxo-4-hydroxy-4-carboxy-5-ureidoimidazoline decarboxylase: uraD (XSP_000307).
5. (S)-Allantoin <=> Allantoate. (S)-Allantoin + H2O <=> Allantoate (R02425, EC 3.5.2.5). Catalysed by allantoinase: puuE (XSP_000309).
6. Allantoate <=> Urea. Reaction R02422.

## Trehalose biosynthesis, D-glucose-1P => trehalose (module M00565, partly present)
1. D-Glucose 1-phosphate <=> ADP-glucose. Reaction R00948.
2. ADP-glucose <=> Amylose. ADP-glucose + Amylose <=> ADP + Amylose (R02421, EC 2.4.1.21). Catalysed by starch synthase: glgA (XSP_000420).
3. Amylose <=> Starch (R02110, EC 2.4.1.18). Catalysed by 1,4-alpha-glucan branching enzyme: XSP_000421.
4. Starch <=> Maltodextrin. Starch + n H2O <=> (n+1) Maltodextrin (R11261, EC 3.2.1.68). Catalysed by isoamylase: glgX (XSP_000426), glgX (XSP_003023).
5. Maltodextrin <=> 1-alpha-D-[(1->4)-alpha-D-Glucosyl](n-1)-alpha-D-glucopyranoside (R01824, EC 5.4.99.15). Catalysed by (1->4)-alpha-D-glucan 1-alpha-D-glucosylmutase: treY (XSP_000424).
6. 1-alpha-D-[(1->4)-alpha-D-Glucosyl](n-1)-alpha-D-glucopyranoside <=> alpha,alpha-Trehalose. 1-alpha-D-[(1->4)-alpha-D-Glucosyl](n-1)-alpha-D-glucopyranoside + H2O <=> alpha,alpha-Trehalose + Maltodextrin (R11256, EC 3.2.1.141). Catalysed by maltooligosyltrehalose trehalohydrolase: treZ (XSP_000422).

## Deoxyribonucleotide biosynthesis, ADP/GDP/CDP/UDP => dATP/dGTP/dCTP/dUTP (module M00053, partly present)
1. ADP <=> dADP. Reaction R02017.
2. dADP <=> dATP. ATP + dADP <=> ADP + dATP (R01137, EC 2.7.4.6). Catalysed by nucleoside-diphosphate kinase: ndk.
3. New starting compound: GDP <=> dGDP. Reaction R02019.
4. dGDP <=> dGTP. ATP + dGDP <=> ADP + dGTP (R01857, EC 2.7.4.6). Catalysed by nucleoside-diphosphate kinase: ndk.
5. New starting compound: CDP <=> dCDP. Reaction R02024.
6. dCDP <=> dCTP. ATP + dCDP <=> ADP + dCTP (R02326, EC 2.7.4.6). Catalysed by nucleoside-diphosphate kinase: ndk.
7. New starting compound: UDP <=> dUDP. Reaction R02018.
8. dUDP <=> dUTP. Reaction R02331 (ndk), as in step 2 of module M00938.

## Pyridoxal phosphate biosynthesis, erythrose-4P => pyridoxal-P (module M00124, partly present)
1. D-Erythrose 4-phosphate <=> 4-Phospho-D-erythronate. Reaction R01825.
2. 4-Phospho-D-erythronate <=> 2-Oxo-3-hydroxy-4-phosphobutanoate. Reaction R04210.
3. 2-Oxo-3-hydroxy-4-phosphobutanoate <=> O-Phospho-4-hydroxy-L-threonine. O-Phospho-4-hydroxy-L-threonine + 2-Oxoglutarate <=> 2-Oxo-3-hydroxy-4-phosphobutanoate + L-Glutamate (R05085, EC 2.6.1.52). Catalysed by phosphoserine aminotransferase: serC (XSP_001677).
4. O-Phospho-4-hydroxy-L-threonine <=> 2-Amino-3-oxo-4-phosphonooxybutyrate. O-Phospho-4-hydroxy-L-threonine + NAD+ <=> 2-Amino-3-oxo-4-phosphonooxybutyrate + NADH + H+ (R05681, EC 1.1.1.262). Catalysed by 4-hydroxythreonine-4-phosphate dehydrogenase: pdxA (XSP_000852).
5. 2-Amino-3-oxo-4-phosphonooxybutyrate <=> 3-Amino-2-oxopropyl phosphate. 2-Amino-3-oxo-4-phosphonooxybutyrate <=> 3-Amino-2-oxopropyl phosphate + CO2 (R07406, EC 1.1.1.262). Catalysed by 4-hydroxythreonine-4-phosphate dehydrogenase: pdxA.
6. 3-Amino-2-oxopropyl phosphate <=> Pyridoxine phosphate. Reaction R05838.
7. Pyridoxine phosphate <=> Pyridoxal phosphate. Pyridoxine phosphate + Oxygen <=> Hydrogen peroxide + Pyridoxal phosphate (R00278, EC 1.4.3.5). Catalysed by pyridoxamine 5'-phosphate oxidase: pdxH (XSP_002818).

## Guanine ribonucleotide biosynthesis, IMP => GDP,GTP (module M00050, partly present)
1. IMP <=> Xanthosine 5'-phosphate. IMP + NAD+ + H2O <=> Xanthosine 5'-phosphate + NADH + H+ (R01130, EC 1.1.1.205). Catalysed by IMP dehydrogenase: guaB (XSP_002210).
2. Xanthosine 5'-phosphate <=> GMP. Reaction R01230 or R01231.
3. GMP <=> GDP. ATP + GMP <=> ADP + GDP (R00332, EC 2.7.4.8). Catalysed by guanylate kinase: gmk (XSP_003121).
4. GDP <=> GTP. ATP + GDP <=> ADP + GTP (R00330, EC 2.7.4.6). Catalysed by nucleoside-diphosphate kinase: ndk.

## Isoleucine biosynthesis, pyruvate => 2-oxobutanoate (module M00535, partly present)
1. Pyruvate <=> (R)-2-Methylmalate. Reaction R07399.
2. (R)-2-Methylmalate <=> 2-Methylmaleate. (R)-2-Methylmalate <=> 2-Methylmaleate + H2O (R03896, EC 4.2.1.35). Catalysed by 3-isopropylmalate/(R)-2-methylmalate dehydratase large subunit: leuC; 3-isopropylmalate/(R)-2-methylmalate dehydratase small subunit: leuD.
3. 2-Methylmaleate <=> D-erythro-3-Methylmalate. 2-Methylmaleate + H2O <=> D-erythro-3-Methylmalate (R03898, EC 4.2.1.35). Catalysed by 3-isopropylmalate/(R)-2-methylmalate dehydratase large subunit: leuC; 3-isopropylmalate/(R)-2-methylmalate dehydratase small subunit: leuD.
4. D-erythro-3-Methylmalate <=> 2-Oxobutanoate. 2-Oxobutanoate + CO2 + NADH + H+ <=> D-erythro-3-Methylmalate + NAD+ (R00994, EC 1.1.1.85). Catalysed by 3-isopropylmalate dehydrogenase: leuB.

## Guanine ribonucleotide degradation, GMP => Urate (module M00959, partly present)
1. GMP <=> Guanosine. GMP + H2O <=> Guanosine + Orthophosphate (R01227, EC 3.1.3.5). Catalysed by 5'/3'-nucleotidase: surE.
2. Guanosine <=> Guanine. Guanosine + Orthophosphate <=> Guanine + alpha-D-Ribose 1-phosphate (R02147, EC 2.4.2.1). Catalysed by purine-nucleoside/S-methyl-5'-thioadenosine phosphorylase / adenosine deaminase: pgeF.
3. Guanine <=> Xanthine. Reaction R01676.
4. Xanthine <=> Urate. Reaction R02103 (XSP_002712), as in step 7 of module M00958.

## Thiamine biosynthesis, archaea, AIR (+ NAD+) => TMP/TPP (module M00896, partly present)
1. Glycine + NAD+ <=> ADP-5-ethyl-4-methylthiazole-2-carboxylate. Reaction R12026.
2. ADP-5-ethyl-4-methylthiazole-2-carboxylate <=> 2-(2-Carboxy-4-methylthiazol-5-yl)ethyl phosphate. Reaction R10711.
3. New starting compound: Aminoimidazole ribotide <=> 4-Amino-2-methyl-5-(phosphooxymethyl)pyrimidine. Aminoimidazole ribotide + S-Adenosyl-L-methionine <=> 4-Amino-2-methyl-5-(phosphooxymethyl)pyrimidine + 5'-Deoxyadenosine + L-Methionine + Formate + CO (R03472, EC 4.1.99.17). Catalysed by phosphomethylpyrimidine synthase: thiC (XSP_003189).
4. 4-Amino-2-methyl-5-(phosphooxymethyl)pyrimidine <=> 4-Amino-5-hydroxymethyl-2-methylpyrimidine diphosphate. ATP + 4-Amino-2-methyl-5-(phosphooxymethyl)pyrimidine <=> ADP + 4-Amino-5-hydroxymethyl-2-methylpyrimidine diphosphate (R04509, EC 2.7.4.7). Catalysed by hydroxymethylpyrimidine/phosphomethylpyrimidine kinase: thiD (XSP_001811).
5. 4-Amino-5-hydroxymethyl-2-methylpyrimidine diphosphate + 2-(2-Carboxy-4-methylthiazol-5-yl)ethyl phosphate <=> Thiamin monophosphate. Reaction R10712.
6. Thiamin monophosphate <=> Thiamin diphosphate. ATP + Thiamin monophosphate <=> ADP + Thiamin diphosphate (R00617, EC 2.7.4.16). Catalysed by thiamine-monophosphate kinase: thiL (XSP_003252).

## Serine biosynthesis, glycerate-3P => serine (module M00020, partly present)
1. 3-Phospho-D-glycerate <=> 3-Phosphonooxypyruvate. 3-Phospho-D-glycerate + NAD+ <=> 3-Phosphonooxypyruvate + NADH + H+ (R01513, EC 1.1.1.95). Catalysed by D-3-phosphoglycerate dehydrogenase / 2-oxoglutarate reductase: serA (XSP_001901).
2. 3-Phosphonooxypyruvate <=> O-Phospho-L-serine. O-Phospho-L-serine + 2-Oxoglutarate <=> 3-Phosphonooxypyruvate + L-Glutamate (R04173, EC 2.6.1.52). Catalysed by phosphoserine aminotransferase: serC.
3. O-Phospho-L-serine <=> L-Serine. Reaction R00582.

## C10-C20 isoprenoid biosynthesis, bacteria (module M00364, partly present)
1. Dimethylallyl diphosphate + Isopentenyl diphosphate <=> Geranyl diphosphate. Dimethylallyl diphosphate + Isopentenyl diphosphate <=> Diphosphate + Geranyl diphosphate (R01658, EC 2.5.1.1). Catalysed by farnesyl diphosphate synthase: XSP_002602.
2. Geranyl diphosphate + Isopentenyl diphosphate <=> trans,trans-Farnesyl diphosphate. Geranyl diphosphate + Isopentenyl diphosphate <=> Diphosphate + trans,trans-Farnesyl diphosphate (R02003, EC 2.5.1.10). Catalysed by farnesyl diphosphate synthase: XSP_002602.
3. trans,trans-Farnesyl diphosphate + Isopentenyl diphosphate <=> Geranylgeranyl diphosphate. Reaction R02061.

## Polyamine biosynthesis, arginine => agmatine => putrescine => spermidine (module M00133, partly present)
1. L-Arginine <=> Agmatine. L-Arginine <=> Agmatine + CO2 (R00566, EC 4.1.1.19). Catalysed by arginine decarboxylase: speA (XSP_003766).
2. Agmatine <=> Putrescine. Reaction R01157.
3. New starting compound: S-Adenosyl-L-methionine <=> S-Adenosylmethioninamine. S-Adenosyl-L-methionine + H+ <=> S-Adenosylmethioninamine + CO2 (R00178, EC 4.1.1.50). Catalysed by S-adenosylmethionine decarboxylase: speD (XSP_000498).
4. S-Adenosylmethioninamine + Putrescine <=> Spermidine. Reaction R01920.

## Further reactions
- Acetyl-CoA <=> Malonyl-CoA. ATP + Acetyl-CoA + HCO3- <=> ADP + Orthophosphate + Malonyl-CoA (R00742, EC 6.4.1.2). Catalysed by acetyl-CoA carboxylase, biotin carboxylase subunit: accC (XSP_000534); acetyl-CoA carboxylase carboxyl transferase subunit alpha: XSP_001441.
- 3-Hydroxypropionyl-CoA <=> Propenoyl-CoA. 3-Hydroxypropionyl-CoA <=> Propenoyl-CoA + H2O (R03045, EC 4.2.1.17). Catalysed by 3-hydroxyacyl-CoA dehydrogenase / enoyl-CoA hydratase / 3-hydroxybutyryl-CoA epimerase: XSP_001352.
- Malonyl-CoA + Acyl-carrier protein <=> Malonyl-[acyl-carrier protein]. Malonyl-CoA + Acyl-carrier protein <=> CoA + Malonyl-[acyl-carrier protein] (R01626, EC 2.3.1.39). Catalysed by [acyl-carrier-protein] S-malonyltransferase: mdcH (XSP_000569), fabD (XSP_001107).
- 2-Hydroxy-2,4-pentadienoate <=> 4-Hydroxy-2-oxopentanoate. 2-Hydroxy-2,4-pentadienoate + H2O <=> 4-Hydroxy-2-oxopentanoate (R02601, EC 4.2.1.80). Catalysed by 2-keto-4-pentenoate hydratase: XSP_000170.
- Phosphoenolpyruvate <=> Oxaloacetate. Orthophosphate + Oxaloacetate <=> H2O + Phosphoenolpyruvate + CO2 (R00345, EC 4.1.1.31). Catalysed by phosphoenolpyruvate carboxylase: ppc (XSP_000814).
- 2-Oxoglutarate <=> L-Glutamate. L-Glutamate + NADP+ + H2O <=> 2-Oxoglutarate + Ammonia + NADPH + H+ (R00248, EC 1.4.1.13). Catalysed by glutamate synthase (NADPH) large chain: gltB (XSP_000033).
- 5'-Methylthioadenosine <=> S-Methyl-5-thio-D-ribose 1-phosphate. 5'-Methylthioadenosine + Orthophosphate <=> Adenine + S-Methyl-5-thio-D-ribose 1-phosphate (R01402, EC 2.4.2.28). Catalysed by purine-nucleoside/S-methyl-5'-thioadenosine phosphorylase / adenosine deaminase: pgeF.
- S-Methyl-5-thio-D-ribose 1-phosphate <=> S-Methyl-5-thio-D-ribulose 1-phosphate (R04420, EC 5.3.1.23). Catalysed by methylthioribose-1-phosphate isomerase: mtnA (XSP_001660).
- S-Methyl-5-thio-D-ribulose 1-phosphate <=> 2,3-Diketo-5-methylthiopentyl-1-phosphate. S-Methyl-5-thio-D-ribulose 1-phosphate <=> 2,3-Diketo-5-methylthiopentyl-1-phosphate + H2O (R07392, EC 4.2.1.109). Catalysed by methylthioribulose-1-phosphate dehydratase: XSP_001897.
- 2,3-Diketo-5-methylthiopentyl-1-phosphate <=> 1,2-Dihydroxy-5-(methylthio)pent-1-en-3-one. 2,3-Diketo-5-methylthiopentyl-1-phosphate + H2O <=> 1,2-Dihydroxy-5-(methylthio)pent-1-en-3-one + Orthophosphate (R07395, EC 3.1.3.77). Catalysed by enolase-phosphatase E1: mtnC (XSP_001895).
- 4-Methylthio-2-oxobutanoic acid <=> L-Methionine. 4-Methylthio-2-oxobutanoic acid + L-Glutamate <=> L-Methionine + 2-Oxoglutarate (R07396, EC 2.6.1.57). Catalysed by aromatic-amino-acid transaminase: XSP_000101.
- 2-Oxoadipate <=> (R)-2-Hydroxyglutarate. 2-Oxoadipate + Oxygen <=> (R)-2-Hydroxyglutarate + CO2 (R13011, EC 1.13.11.93). Catalysed by 2-oxoadipate dioxygenase/decarboxylase: XSP_003692.
- D-Glycerate <=> 2-Phospho-D-glycerate. D-Glycerate + ATP <=> 2-Phospho-D-glycerate + ADP (R08572, EC 2.7.1.165). Catalysed by glycerate 2-kinase: XSP_004116.
- Demethylmenaquinol <=> Menaquinol. Demethylmenaquinol + S-Adenosyl-L-methionine <=> Menaquinol + S-Adenosyl-L-homocysteine (R09736, EC 2.1.1.163). Catalysed by demethylmenaquinone methyltransferase / 2-methoxy-6-polyprenyl-1,4-benzoquinol methylase: ubiE.
- D-Xylulose <=> D-Xylulose 5-phosphate. ATP + D-Xylulose <=> ADP + D-Xylulose 5-phosphate (R01639, EC 2.7.1.17). Catalysed by xylulokinase: xylB (XSP_001833).
- 2,3,4,5-Tetrahydrodipicolinate <=> N-Succinyl-2-L-amino-6-oxoheptanedioate. Succinyl-CoA + 2,3,4,5-Tetrahydrodipicolinate + H2O <=> CoA + N-Succinyl-2-L-amino-6-oxoheptanedioate (R04365, EC 2.3.1.117). Catalysed by 2,3,4,5-tetrahydropyridine-2,6-dicarboxylate N-succinyltransferase: dapD (XSP_001467).
- N-Succinyl-LL-2,6-diaminoheptanedioate <=> LL-2,6-Diaminoheptanedioate. N-Succinyl-LL-2,6-diaminoheptanedioate + H2O <=> Succinate + LL-2,6-Diaminoheptanedioate (R02734, EC 3.5.1.18). Catalysed by succinyl-diaminopimelate desuccinylase: dapE (XSP_001470).
